Path2Models BMID000000142621: genome-scale metabolic model of Thermacetogenium phaeum (strain ATCC BAA-254 / DSM 12270 / PB)
Generated automatically from KEGG and MetaCyc with the SuBliMinaL Toolbox for the Path2Models project (PMID 24180668). The file also holds 702 placeholder transport steps without genes, one for each metabolite, which are not listed.

The model has 649 reactions, 1347 metabolites and 452 genes. Metabolites by compartment: intracellular 658, extracellular 656, biomass 33.
The model assigns no subsystems; reactions are grouped by the KEGG pathway of their KEGG reaction, so a group may be only a fragment of its pathway. Arrows are two-way because the pipeline did not curate directions.

Subsystems (reactions, genes):
- Purine metabolism: 65, 44
- Pyrimidine metabolism: 48, 35
- Porphyrin and chlorophyll metabolism: 43, 35
- Fatty acid biosynthesis: 42, 9
- Glycolysis / Gluconeogenesis: 29, 34
- Phenylalanine, tyrosine and tryptophan biosynthesis: 29, 18
- Arginine and proline metabolism: 25, 21
- Valine, leucine and isoleucine biosynthesis: 23, 12
- Aminoacyl-tRNA biosynthesis: 23, 26
- Methane metabolism: 22, 46
- Amino sugar and nucleotide sugar metabolism: 22, 17
- Pyruvate metabolism: 21, 33
- One carbon pool by folate: 20, 17
- Reactions with no subsystem: 19, 48
- Carbon fixation pathways in prokaryotes: 19, 50
- Pantothenate and CoA biosynthesis: 19, 16
- Cysteine and methionine metabolism: 19, 21
- Pentose phosphate pathway: 17, 18
- Alanine, aspartate and glutamate metabolism: 17, 15
- Glycine, serine and threonine metabolism: 16, 24
- Lysine biosynthesis: 16, 14
- Terpenoid backbone biosynthesis: 16, 11
- Citrate cycle (TCA cycle): 15, 21
- Histidine metabolism: 15, 15
- Folate biosynthesis: 15, 13
- Peptidoglycan biosynthesis: 14, 11
- Nicotinate and nicotinamide metabolism: 14, 14
- Carbon fixation in photosynthetic organisms: 13, 13
- Thiamine metabolism: 13, 13
- Starch and sucrose metabolism: 11, 9
- Galactose metabolism: 11, 6
- Valine, leucine and isoleucine degradation: 11, 15
- Fructose and mannose metabolism: 10, 8
- Glyoxylate and dicarboxylate metabolism: 10, 19
- Glycerophospholipid metabolism: 10, 10
- Ubiquinone and other terpenoid-quinone biosynthesis: 9, 7
- Riboflavin metabolism: 9, 5
- Biotin metabolism: 9, 6
- Butanoate metabolism: 8, 12
- beta-Alanine metabolism: 6, 7
- C5-Branched dibasic acid metabolism: 6, 7
- Propanoate metabolism: 6, 7
- Selenocompound metabolism: 6, 9
- Biosynthesis of unsaturated fatty acids: 5, 4
- Nitrogen metabolism: 5, 7
- Phenylalanine metabolism: 5, 4
- Glycerolipid metabolism: 5, 5
- Glutathione metabolism: 4, 4
- D-Glutamine and D-glutamate metabolism: 4, 5
- Pentose and glucuronate interconversions: 3, 3
- Cyanoamino acid metabolism: 3, 4
- Glucosinolate biosynthesis: 3, 3
- Tyrosine metabolism: 3, 1
- Streptomycin biosynthesis: 3, 3
- Inositol phosphate metabolism: 2, 2
- Sulfur metabolism: 2, 2
- Tropane, piperidine and pyridine alkaloid biosynthesis: 2, 1
- Benzoate degradation: 2, 1
- Novobiocin biosynthesis: 2, 2
- Isoquinoline alkaloid biosynthesis: 2, 1
- Taurine and hypotaurine metabolism: 2, 2
- D-Alanine metabolism: 2, 3
- Vitamin B6 metabolism: 2, 4
- Lipoic acid metabolism: 2, 3
- Ascorbate and aldarate metabolism: 1, 1
- Benzoxazinoid biosynthesis: 1, 1
- Butirosin and neomycin biosynthesis: 1, 1
- Tetracycline biosynthesis: 1, 3
- Aflatoxin biosynthesis: 1, 3
- Nitrotoluene degradation: 1, 6
- Zeatin biosynthesis: 1, 1
- Biosynthesis of ansamycins: 1, 2
- Chloroalkane and chloroalkene degradation: 1, 3

Biomass reaction BIOMASS_REACTION: glycine + L-tyrosine zwitterion + L-aspartate(1-) + L-lysinium(1+) + L-threonine zwitterion + L-isoleucine zwitterion + L-leucine zwitterion + L-valine zwitterion + L-argininium(1+) + L-asparagine zwitterion + glutamate(1-) + L-glutamine zwitterion + L-proline + L-histidine zwitterion + L-alanine zwitterion + L-serine + L-cysteine zwitterion + L-methionine zwitterion + L-phenylalanine + L-tryptophan zwitterion + AMP + GMP(3-) + CMP + UMP(2-) + dAMP + dGMP(2-) + dCMP(2-) + dTMP + glycogen + ATP => ADP + phosphate + biomass